Context-specific HBEC model from Recon3D via FASTCORE (MSBIDynamics/HMPV-Host-VBOF): Transport, extracellular (part 12 of 13)
Organism: Homo sapiens
1774 reactions and 285 genes.

1521. Transport by Monocarboxylate Transporter-2 into Extracellular Space (2OBUTt)
   Proton [extracellular] + 2-Oxobutanoate [extracellular] <=> Proton [cytoplasm] + 2-Oxobutanoate [cytoplasm]
   Genes: SLC16A7
   Evidence: PMID 9786900
   Note: Proton-coupled monocarboxylate transporter. Catalyzes the rapid transport across the plasma membrane of many monocarboxylates such as lactate, pyruvate, branched-chain oxo acids derived from leucine, valine and isoleucine, and the ketone bodies acetoacetate, beta-hydroxybutyrate and acetate.

1522. Tyraminium Proton Symport, Cytosol (TYMte2), EC 3.6.3.44
   Proton [cytoplasm] + Tyramine [cytoplasm] <=> Proton [extracellular] + Tyramine [extracellular]
   Genes: SLC29A4
   Evidence: PMID 16099839
   Note: Also known as PMAT.

1523. Tryptaminium Transport, Cytosol (TRYPTAte)
   Proton [cytoplasm] + Tryptamine [cytoplasm] <=> Proton [extracellular] + Tryptamine [extracellular]
   Genes: SLC29A4
   Evidence: PMID 16099839, 22396231
   Note: Also known as PMAT.

1524. Transport by Pmat Transporter into Extracellular Space (CE4890te), EC 3.6.3.44
   Proton [cytoplasm] + N-Methylsalsolinol [cytoplasm] <=> Proton [extracellular] + N-Methylsalsolinol [extracellular]
   Genes: SLC29A4
   Evidence: PMID 26376205
   Note: evidence for uptake in vitro in kidney cells, probably through the PMAT transporter using proton gradient

1525. Transport in via Sodium Symport into Extracellular Space (SELMETHte)
   Sodium [extracellular] + Selenomethionine [extracellular] => Sodium [cytoplasm] + Selenomethionine [cytoplasm]
   Genes: SLC38A1 or SLC6A14 or SLC38A2 or SLC22A5 or (SLC6A19 and CLTRN) or (SLC6A19 and ACE2)
   Evidence: PMID 2723818
   Note: The results of the present study unequivocally prove the existence of a common Na+-dependent transport mechanism for Se-Met and Met in the jejunal BBM. SeMet and Met were actively transported across the BBM by a mechanism specific for neutral amino acids.

1526. Transport (ATP-Dependent) into Extracellular Space (CE7090te), EC 3.6.3.44
   Water [cytoplasm] + Adenosine Triphosphate [cytoplasm] + 18R-Hydroxy-5Z,8Z,11Z,14Z,16E-Eicosapentaenoic Acid [cytoplasm] => Proton [cytoplasm] + Adenosine Diphosphate [cytoplasm] + Orthophosphate [cytoplasm] + 18R-Hydroxy-5Z,8Z,11Z,14Z,16E-Eicosapentaenoic Acid [extracellular]
   Genes: ABCC4 or ABCC1
   Evidence: PMID 18353444, 23945567

1527. Transport (ATP-Dependent) into Extracellular Space (CE7085te)
   Water [cytoplasm] + Adenosine Triphosphate [cytoplasm] + (+-)-5-Hydroxy-6E,8Z,11Z,14Z,17Z-Eicosapentaenoic Acid [cytoplasm] => Proton [cytoplasm] + Adenosine Diphosphate [cytoplasm] + Orthophosphate [cytoplasm] + (+-)-5-Hydroxy-6E,8Z,11Z,14Z,17Z-Eicosapentaenoic Acid [extracellular]
   Genes: ABCC4 or ABCC1
   Evidence: PMID 18353444, 23945567

1528. Transport (ATP-Dependent) into Extracellular Space (CE7096te), EC 3.6.3.44
   Water [cytoplasm] + Adenosine Triphosphate [cytoplasm] + 5,15-Dihydroxyeicosatetraenoic Acid [cytoplasm] => Proton [cytoplasm] + Adenosine Diphosphate [cytoplasm] + Orthophosphate [cytoplasm] + 5,15-Dihydroxyeicosatetraenoic Acid [extracellular]
   Genes: ABCC4 or ABCC1
   Evidence: PMID 18353444, 23945567

1529. Transport (ATP-Dependent) into Extracellular Space (CE4877te)
   Water [cytoplasm] + Adenosine Triphosphate [cytoplasm] + 15-Deoxy-Prostaglandin J2 [cytoplasm] => Proton [cytoplasm] + Adenosine Diphosphate [cytoplasm] + Orthophosphate [cytoplasm] + 15-Deoxy-Prostaglandin J2 [extracellular]
   Genes: ABCC4 or ABCC1
   Evidence: PMID 12835412, 18353444

1530. Transport (ATP-Dependent) into Extracellular Space (CE1447te), EC 3.6.3.44
   Water [cytoplasm] + Adenosine Triphosphate [cytoplasm] + 11-Dehydrothromboxane B2 [cytoplasm] => Proton [cytoplasm] + Adenosine Diphosphate [cytoplasm] + Orthophosphate [cytoplasm] + 11-Dehydrothromboxane B2 [extracellular]
   Genes: ABCC4 or ABCC1
   Evidence: PMID 12835412, 18353444

1531. Transport by Atb Binding Cassette Transporter ABCc2 into Extracellular Space (C05770te)
   Water [cytoplasm] + Adenosine Triphosphate [cytoplasm] + Coproporphyrin Iii [cytoplasm] => Proton [cytoplasm] + Adenosine Diphosphate [cytoplasm] + Orthophosphate [cytoplasm] + Coproporphyrin Iii [extracellular]
   Genes: ABCC2 or ABCB6
   Evidence: PMID 19656454, 25573285
   Note: evidence in hepatocytes (canalicular membrane), excretion into bile (same carrier for coproporphyrin I and III but with higher affinity for coproporphyrin I). Evidence in gastric cells

1532. Transport by Ent1/Ent2 into Extracellular Space (CE2705t)
   Quinonoid Dihydrobiopterin [extracellular] <=> Quinonoid Dihydrobiopterin [cytoplasm]
   Genes: SLC29A2 or SLC29A1
   Evidence: PMID 20956085

1533. Export Mediated by ATP Binding Cassette (ABC) Transporters (SPHS1Pt2e), EC 3.6.3.44
   Water [cytoplasm] + Adenosine Triphosphate [cytoplasm] + Sphingosine 1-Phosphate [cytoplasm] => Proton [cytoplasm] + Adenosine Diphosphate [cytoplasm] + Orthophosphate [cytoplasm] + Sphingosine 1-Phosphate [extracellular]
   Genes: ABCC1 or ABCA1

1534. Transport via Proton Antiport (Ammonium Transporter Rh Type C Or Type B) into Extracellular Space (MMAte)
   Proton [cytoplasm] + Methylammonium [extracellular] <=> Proton [extracellular] + Methylammonium [cytoplasm]
   Genes: RHBG or RHCG
   Note: probably same transporters as NH4+

1535. Uptake via Octn2 Transporter into Extracellular Space (HDD2CRNte2)
   Sodium [extracellular] + Trans-Hexadec-2-Enoyl Carnitine [extracellular] => Sodium [cytoplasm] + Trans-Hexadec-2-Enoyl Carnitine [cytoplasm]
   Genes: SLC22A5 or SLC1A5
   Evidence: PMID 9685390, 11306651
   Note: evidenced for carnitine and acetyl carnitine. evidenced in mouse colon, for carnitine, propionylcarnitine and acetylcarnitine

1536. 3, 4-Dihydroxymandelate Transport, Cytosol (34DHOXMANDte)
   3,4-Dihydroxymandelate [cytoplasm] <=> 3,4-Dihydroxymandelate [extracellular]
   Genes: SLC22A8 or SLC22A6
   Evidence: PMID 14737013
   Note: Greater uptake with OAT3 compared to OAT1. Also knnown as OAT3 (SLC22A8) and OAT1 (SLC22A6).

1537. Transport of 15(R)-HEPE, Extracellular Space, Active Transport (CE7081tm), EC 3.1.2.2
   Water [cytoplasm] + Adenosine Triphosphate [cytoplasm] + 15R-Hydroxy-5Z,8Z,11Z,13E,17Z-Eicosapentaenoic Acid [cytoplasm] => Proton [cytoplasm] + Adenosine Diphosphate [cytoplasm] + Orthophosphate [cytoplasm] + 15R-Hydroxy-5Z,8Z,11Z,13E,17Z-Eicosapentaenoic Acid [extracellular]
   Evidence: PMID 24653705, 9831619, 5555776, 23104810
   Note: Energy required for efflux of long chain fatty acids. We surmised that E. coli already possesses the ability to secrete FFA via native drug efflux pumps or other transport machinery and sought to identify the genes responsible in this study such that they could be overexpressed to allow improved production of FFA.

1538. Transport of Succinic Semialdehyde, Extracellular Space (EGMEte)
   Ecgoninium Methyl Ester [cytoplasm] <=> Ecgoninium Methyl Ester [extracellular]
   Note: No evidence found for such reaction, so diffusion assumed.

1539. Transport of Ornithine, Extracellular Space (ORN_Dte)
   Proton [extracellular] + D-Ornithine [cytoplasm] <=> Proton [cytoplasm] + D-Ornithine [extracellular]
   Evidence: PMID 12807890
   Note: Two isoforms of the human ornithine carrier, ORC1 and ORC2, have been identified by overexpression of the proteins in bacteria and by study of the transport properties of the purified proteins reconstituted into liposomes. Both transport L-isomers of ornithine, lysine, arginine, and citrulline by exchange and by unidirectional mechanisms, and they are inactivated by the same inhibitors. ORC2 has a broader specificity than ORC1, and L- and D-histidine, L-homoarginine, and D-isomers of ornithine, lysine, and ornithine are all substrates. Both proteins are expressed in a wide range of human tissu

1540. HMR 9180 (HMR_9180)
   D-Ornithine [cytoplasm] <=> D-Ornithine [extracellular]

1541. Transport of 3-Iodo-L-Tyrosine (3ITYR_Lte)
   Sodium [extracellular] + 3-Iodo-L-Tyrosine [cytoplasm] <=> Sodium [cytoplasm] + 3-Iodo-L-Tyrosine [extracellular]

1542. Transport of 3, 5-Diiodo-L-Tyrosine (35DIODTYRte)
   Sodium [extracellular] + 3,5-Diiodo-L-Tyrosine [cytoplasm] <=> Sodium [cytoplasm] + 3,5-Diiodo-L-Tyrosine [extracellular]

1543. Passive Diffusion into Extracellular Space (C05769te2)
   Coproporphyrin I [cytoplasm] => Coproporphyrin I [extracellular]
   Evidence: PMID 5080415
   Note: evidence in hepatocytes (basolateral membrane), passive excretion into urine of the fraction that is not excreted into bile

1544. Assumed Passive Diffusion into Extracellular Space (IM4ACte)
   Imidazol-4-Ylacetate [extracellular] <=> Imidazol-4-Ylacetate [cytoplasm]
   Note: no evidence found for specific transporter

1545. Passive Diffusion into Extracellular Space (SPHGNte)
   Sphinganine [extracellular] <=> Sphinganine [cytoplasm]
   Evidence: PMID 16009329, 25133174
   Note: evidenced in intestinal cells

1546. Transport of Cocaine (COKEte)
   Cocaine [extracellular] <=> Cocaine [cytoplasm]
   Note: no evidence found for specific transporter

1547. Transport of Apo B, Extracellular (HC00005t1e)
   ApoB100 [extracellular] => ApoB100 [cytoplasm]
   Note: no evidence found for specific transporter, lipiportein metabolism

1548. Transport of Apo C1, Extracellular (HC00006t1e)
   ApoC1 [extracellular] => ApoC1 [cytoplasm]
   Note: no evidence found for specific transporter, lipiportein metabolism

1549. Transport of Apo C2, Extracellular (HC00007t1e)
   ApoC2 [extracellular] => ApoC2 [cytoplasm]
   Note: no evidence found for specific transporter, lipiportein metabolism

1550. Transport of Apo C3, Extracellular (HC00008t1e)
   ApoC3 [extracellular] => ApoC3 [cytoplasm]
   Note: no evidence found for specific transporter, lipiportein metabolism

1551. Transport of Apo E, Extracellular (HC00009te)
   ApoE [cytoplasm] => ApoE [extracellular]
   Note: no evidence found for specific transporter, lipiportein metabolism

1552. Dopamine 4-O-Glucuronide Transport (DOPA4GLCURt), EC 3.6.3.44
   Water [cytoplasm] + Adenosine Triphosphate [cytoplasm] + Dopamine-4-O-Glucuronide [cytoplasm] => Proton [cytoplasm] + Adenosine Diphosphate [cytoplasm] + Orthophosphate [cytoplasm] + Dopamine-4-O-Glucuronide [extracellular]
   Genes: ABCC1
   Note: dopamine glucuronides were found in the CSF

1553. Dopamine 3-O-Glucuronide Transport (DOPA3GLCURt), EC 3.6.3.44
   Water [cytoplasm] + Adenosine Triphosphate [cytoplasm] + Dopamine-3-O-Glucuronide [cytoplasm] => Proton [cytoplasm] + Adenosine Diphosphate [cytoplasm] + Orthophosphate [cytoplasm] + Dopamine-3-O-Glucuronide [extracellular]
   Genes: ABCC1
   Evidence: PMID 8640791
   Note: Dopamine glucuronides were found in the CSF. MRP1 can transport glucuronide conjugates

1554. Transport of 5-S-Glutathionyl-L-Dopa (CE5026t), EC 3.6.3.44
   Water [cytoplasm] + Adenosine Triphosphate [cytoplasm] + 5-S-Glutathionyl-L-Dopa [cytoplasm] => Proton [cytoplasm] + Adenosine Diphosphate [cytoplasm] + Orthophosphate [cytoplasm] + 5-S-Glutathionyl-L-Dopa [extracellular]
   Genes: RALBP1 or ABCC1
   Evidence: PMID 9164836
   Note: Compound was found in CSF, so it needs to be secreted. RLIP76 (10928) and MRP1 (4363) are known by being capable to transport glutathione conjugates.

1555. Transport of 5-S-Glutathionyl-Dopamine (CE5025t), EC 3.6.3.44
   Water [cytoplasm] + Adenosine Triphosphate [cytoplasm] + 5-S-Glutathionyl-Dopamine [cytoplasm] => Proton [cytoplasm] + Adenosine Diphosphate [cytoplasm] + Orthophosphate [cytoplasm] + 5-S-Glutathionyl-Dopamine [extracellular]
   Genes: RALBP1 or ABCC1
   Note: Comound was found in CSF, so it needs to be secreted. Gsh conjugate is transported out the cells and hydrolyzed by ggt and dipeptidases to the corresponding cys-dopamine. RLIP76 (10928) can catalyze transport of glutathione conjugates. RLIP76 is a multifunctional protein important for utilizing the energy currency adenosine triphosphate to transport various chemical materials outside

1556. Ganglioside Ga1 (Asialo Gm1) Endocytosis (GA1tl)
   Gibberellin A1 [extracellular] => Gibberellin A1 [lysosome]

1557. Lactosylceramide Endocytosis (GALGLUSIDEtg2)
   Galactosyl Glucosyl Ceramide [extracellular] => Galactosyl Glucosyl Ceramide [Golgi]

1558. Ganglioside Gd3 Endocytosis (GD3tg)
   Gd3 [extracellular] => Gd3 [Golgi]

1559. Ganglioside Gd3 Endocytosis (GD3tl)
   Gd3 [extracellular] => Gd3 [lysosome]

1560. Ganglioside Gm1 Endocytosis (GM1tl)
   Ganglioside Gm1 [extracellular] => Ganglioside Gm1 [lysosome]

1561. Ganglioside Gm2 Endocytosis (GM2tl)
   N-Acetyl-Beta-D-Galactosaminyl-(1->4)-[Alpha-N-Acetylneuraminosyl-(2->3)]-Beta-D-Galactosyl-Beta-D-Glucosyl-(1<->1)-Ceramide Anion [extracellular] => N-Acetyl-Beta-D-Galactosaminyl-(1->4)-[Alpha-N-Acetylneuraminosyl-(2->3)]-Beta-D-Galactosyl-Beta-D-Glucosyl-(1<->1)-Ceramide Anion [lysosome]

1562. Transport of 3, 4-Dihydroxyphenylethanol via Passive Diffusion (34DHPEt)
   3,4-Dihydroxyphenylethanol [extracellular] <=> 3,4-Dihydroxyphenylethanol [cytoplasm]

1563. HMR_0004
   Monoacylglycerol-Chylomicron-Pool [extracellular] => Monoacylglycerol-Chylomicron-Pool [cytoplasm]

1564. Lipoprotein Lipase (HMR_0006), EC 3.1.1.34, 3.1.1.23
   VLDL (Very Low-Density Lipoprotein) => 10385 Triglyceride + VLDL-Remnant (Very Low-Density Lipoprotein)  (extracellular)
   Genes: MGLL or ABHD12 or SDC1 or HSPG2 or ABHD6 or LPL or GPIHBP1

1565. HMR_5241
   VLDL-Remnant (Very Low-Density Lipoprotein) [extracellular] => VLDL-Remnant (Very Low-Density Lipoprotein) [lysosome]
   Genes: LDLR

1566. HMR_0009
   1-Acylglycerol-VLDL-Pool [extracellular] => 1-Acylglycerol-VLDL-Pool [cytoplasm]

1567. HMR 0019 (HMR_0019)
   Cholesterol Ester [extracellular] => Cholesterol Ester [lysosome]
   Genes: SCARB1

1568. HMR 0164 (HMR_0164)
   Valeric Acid [extracellular] <=> Valeric Acid [cytoplasm]
   Genes: SLC27A6 or FABP3 or SLC27A1 or CD36 or SLC27A3 or FABP2 or FABP1 or FABP7 or FABP5 or SLC27A4 or FABP6 or FABP4 or FABP12 or FABP9

1569. HMR 0167 (HMR_0167)
   Caproic Acid [extracellular] <=> Caproic Acid [cytoplasm]
   Genes: SLC27A6 or FABP3 or SLC27A1 or CD36 or SLC27A3 or FABP2 or FABP1 or FABP7 or FABP5 or SLC27A4 or FABP6 or FABP4 or FABP12 or FABP9

1570. HMR 0170 (HMR_0170)
   Heptylic Acid [extracellular] <=> Heptylic Acid [cytoplasm]
   Genes: SLC27A6 or FABP3 or SLC27A1 or CD36 or SLC27A3 or FABP2 or FABP1 or FABP7 or FABP5 or SLC27A4 or FABP6 or FABP4 or FABP12 or FABP9

1571. HMR 0176 (HMR_0176)
   Nonanoic Acid [extracellular] <=> Nonanoic Acid [cytoplasm]
   Genes: SLC27A6 or FABP3 or SLC27A1 or CD36 or SLC27A3 or FABP2 or FABP1 or FABP7 or FABP5 or SLC27A4 or FABP6 or FABP4 or FABP12 or FABP9

1572. HMR 0183 (HMR_0183)
   Undecylic Acid [extracellular] <=> Undecylic Acid [cytoplasm]
   Genes: SLC27A6 or FABP3 or SLC27A1 or CD36 or SLC27A3 or FABP2 or FABP1 or FABP7 or FABP5 or SLC27A4 or FABP6 or FABP4 or FABP12 or FABP9

1573. HMR 0215 (HMR_0215)
   Water [cytoplasm] + Adenosine Triphosphate [cytoplasm] + Pentadecanoic Acid [cytoplasm] => Proton [cytoplasm] + Adenosine Diphosphate [cytoplasm] + Orthophosphate [cytoplasm] + Pentadecanoic Acid [extracellular]
   Genes: ABCA1

1574. HMR 0239 (HMR_0239)
   Water [cytoplasm] + Adenosine Triphosphate [cytoplasm] + Margaric Acid [cytoplasm] => Proton [cytoplasm] + Adenosine Diphosphate [cytoplasm] + Orthophosphate [cytoplasm] + Margaric Acid [extracellular]
   Genes: ABCA1

1575. HMR 0261 (HMR_0261)
   Water [cytoplasm] + Adenosine Triphosphate [cytoplasm] + Vaccenic Acid [cytoplasm] => Proton [cytoplasm] + Adenosine Diphosphate [cytoplasm] + Orthophosphate [cytoplasm] + Vaccenic Acid [extracellular]
   Genes: ABCA1

1576. HMR 0277 (HMR_0277)
   Water [cytoplasm] + Adenosine Triphosphate [cytoplasm] + Linoelaidic Acid (All Trans C18:2) [cytoplasm] => Proton [cytoplasm] + Adenosine Diphosphate [cytoplasm] + Orthophosphate [cytoplasm] + Linoelaidic Acid (All Trans C18:2) [extracellular]
   Genes: ABCA1

1577. HMR 0287 (HMR_0287)
   Water [cytoplasm] + Adenosine Triphosphate [cytoplasm] + Arachidic Acid [cytoplasm] => Proton [cytoplasm] + Adenosine Diphosphate [cytoplasm] + Orthophosphate [cytoplasm] + Arachidic Acid [extracellular]
   Genes: ABCA1

1578. HMR 0317 (HMR_0317)
   Water [cytoplasm] + Adenosine Triphosphate [cytoplasm] + Docosanoic Acid [cytoplasm] => Proton [cytoplasm] + Adenosine Diphosphate [cytoplasm] + Orthophosphate [cytoplasm] + Docosanoic Acid [extracellular]
   Genes: ABCA1

1579. HMR 0321 (HMR_0321)
   Water [cytoplasm] + Adenosine Triphosphate [cytoplasm] + 13-Docosenoate [cytoplasm] => Proton [cytoplasm] + Adenosine Diphosphate [cytoplasm] + Orthophosphate [cytoplasm] + 13-Docosenoate [extracellular]
   Genes: ABCA1

1580. HMR 0343 (HMR_0343)
   Water [cytoplasm] + Adenosine Triphosphate [cytoplasm] + Cerotic Acid [cytoplasm] => Proton [cytoplasm] + Adenosine Diphosphate [cytoplasm] + Orthophosphate [cytoplasm] + Cerotic Acid [extracellular]
   Genes: ABCA1

1581. HMR 0359 (HMR_0359)
   Water [cytoplasm] + Adenosine Triphosphate [cytoplasm] + Omega-3-Arachidonic Acid [cytoplasm] => Proton [cytoplasm] + Adenosine Diphosphate [cytoplasm] + Orthophosphate [cytoplasm] + Omega-3-Arachidonic Acid [extracellular]
   Genes: ABCA1

1582. HMR 0363 (HMR_0363)
   Water [cytoplasm] + Adenosine Triphosphate [cytoplasm] + Timnodonic Acid C20:5, N-3 [cytoplasm] => Proton [cytoplasm] + Adenosine Diphosphate [cytoplasm] + Orthophosphate [cytoplasm] + Timnodonic Acid C20:5, N-3 [extracellular]
   Genes: ABCA1

1583. HMR 0367 (HMR_0367)
   Water [cytoplasm] + Adenosine Triphosphate [cytoplasm] + Docosapentaenoic Acid [cytoplasm] => Proton [cytoplasm] + Adenosine Diphosphate [cytoplasm] + Orthophosphate [cytoplasm] + Docosapentaenoic Acid [extracellular]
   Genes: ABCA1

1584. HMR 0375 (HMR_0375)
   Water [cytoplasm] + Adenosine Triphosphate [cytoplasm] + 6Z,9Z,12Z,15Z,18Z,21Z-Tetracosahexaenoic Acid [cytoplasm] => Proton [cytoplasm] + Adenosine Diphosphate [cytoplasm] + Orthophosphate [cytoplasm] + 6Z,9Z,12Z,15Z,18Z,21Z-Tetracosahexaenoic Acid [extracellular]
   Genes: ABCA1

1585. HMR 0415 (HMR_0415)
   Water [cytoplasm] + Adenosine Triphosphate [cytoplasm] + Adrenic Acid [cytoplasm] => Proton [cytoplasm] + Adenosine Diphosphate [cytoplasm] + Orthophosphate [cytoplasm] + Adrenic Acid [extracellular]
   Genes: ABCA1

1586. HMR_0470
   Water [cytoplasm] + Adenosine Triphosphate [cytoplasm] + Bile-Pc-Pool [cytoplasm] => Proton [cytoplasm] + Adenosine Diphosphate [cytoplasm] + Orthophosphate [cytoplasm] + Bile-Pc-Pool [extracellular]
   Genes: ABCB4
   Evidence: PMID 12663868, 16622704, 17404808

1587. HMR 0770 (HMR_0770)
   D-Glucosyl-N-Acylsphingosine [cytoplasm] <=> D-Glucosyl-N-Acylsphingosine [extracellular]
   Genes: GLTP

1588. HMR 1897 (HMR_1897)
   Water [endoplasmic_reticulum] + Adenosine Triphosphate [endoplasmic_reticulum] + Mono(Glucosyluronic Acid)Bilirubin [endoplasmic_reticulum] => Adenosine Diphosphate [endoplasmic_reticulum] + Mono(Glucosyluronic Acid)Bilirubin [extracellular] + Proton [endoplasmic_reticulum] + Orthophosphate [endoplasmic_reticulum]
   Genes: ABCC2 or ABCC1
   Evidence: PMID 16983557, 16847695

1589. HMR 3951 (HMR_3951)
   Sodium [cytoplasm] + Sulfite [cytoplasm] <=> Sodium [extracellular] + Sulfite [extracellular]

1590. HMR_4938
   3 Sodium [extracellular] + Succinate [extracellular] => 3 Sodium [cytoplasm] + Succinate [cytoplasm]
   Genes: SLC13A3
   Evidence: PMID 12739168, 12915942

1591. HMR_5237
   LDL-Remnant (Low-Density Lipoprotein) [extracellular] => LDL-Remnant (Low-Density Lipoprotein) [lysosome]

1592. HMR_5246
   Chylomicron-Remnant [extracellular] => Chylomicron-Remnant [lysosome]
   Genes: LDLR

1593. HMR_5996
   3 Sodium [extracellular] + Citrate [extracellular] => 3 Sodium [cytoplasm] + Citrate [cytoplasm]
   Genes: SLC7A6 or SLC13A3
   Evidence: PMID 12739168, 12915942

1594. HMR 6359 (HMR_6359)
   2 Sodium [extracellular] + Deoxyguanosine [extracellular] => 2 Sodium [cytoplasm] + Deoxyguanosine [cytoplasm]
   Genes: SLC28A3
   Evidence: PMID 12856181

1595. HMR 6362 (HMR_6362)
   2 Sodium [extracellular] + Deoxyuridine [extracellular] => 2 Sodium [cytoplasm] + Deoxyuridine [cytoplasm]
   Genes: SLC28A3
   Evidence: PMID 12856181

1596. HMR 6363 (HMR_6363)
   2 Sodium [extracellular] + 2-Deoxyadenosine [extracellular] => 2 Sodium [cytoplasm] + 2-Deoxyadenosine [cytoplasm]
   Genes: SLC28A3
   Evidence: PMID 12856181

1597. HMR 6364 (HMR_6364)
   2 Sodium [extracellular] + Deoxycytidine [extracellular] => 2 Sodium [cytoplasm] + Deoxycytidine [cytoplasm]
   Genes: SLC28A3
   Evidence: PMID 12856181

1598. HMR 6365 (HMR_6365)
   2 Sodium [extracellular] + Deoxyinosine [extracellular] => 2 Sodium [cytoplasm] + Deoxyinosine [cytoplasm]
   Genes: SLC28A3
   Evidence: PMID 12856181

1599. HMR 6989 (HMR_6989)
   Sodium [extracellular] + Iodide [extracellular] => Sodium [cytoplasm] + Iodide [cytoplasm]
   Genes: SLC5A5

1600. HMR_6991
   Nitrite [cytoplasm] <=> Nitrite [extracellular]

1601. HMR_7121
   4-(N-Nitrosomethylamino)-1-(3-Pyridyl)-1-Butanone [extracellular] => 4-(N-Nitrosomethylamino)-1-(3-Pyridyl)-1-Butanone [cytoplasm]

1602. HMR 7898 (HMR_7898)
   Iinosine-5'-Triphosphate [cytoplasm] <=> Iinosine-5'-Triphosphate [extracellular]

1603. HMR 7900 (HMR_7900)
   Deoxyinosine-5'-Triphosphate [cytoplasm] <=> Deoxyinosine-5'-Triphosphate [extracellular]

1604. HMR 8023 (HMR_8023)
   Peptidyl-L-Lysine [cytoplasm] <=> Peptidyl-L-Lysine [extracellular]

1605. HMR_8877
   2 Sodium [extracellular] + D-Galactose [extracellular] => 2 Sodium [cytoplasm] + D-Galactose [cytoplasm]
   Genes: SLC5A1

1606. HMR 9176 (HMR_9176)
   Estriol [cytoplasm] <=> Estriol [extracellular]

1607. HMR 9178 (HMR_9178)
   3Alpha-Hydroxy-5Beta-Androstan-17-One [cytoplasm] <=> 3Alpha-Hydroxy-5Beta-Androstan-17-One [extracellular]

1608. HMR 9184 (HMR_9184)
   Adenosine-5'-Diphosphate-D-Mannose [cytoplasm] <=> Adenosine-5'-Diphosphate-D-Mannose [extracellular]

1609. HMR 9187 (HMR_9187)
   D-Glucose 1,6-Bisphosphate [cytoplasm] <=> D-Glucose 1,6-Bisphosphate [extracellular]

1610. HMR 9191 (HMR_9191)
   D-Serine [extracellular] => D-Serine [cytoplasm]
   Genes: SLC7A10 or SLC3A2

1611. HMR 9608 (HMR_9608)
   2 Sodium [extracellular] + Lipoate [extracellular] => 2 Sodium [cytoplasm] + Lipoate [cytoplasm]
   Genes: SLC5A6

1612. Na+/succinate symporter (HMR_9610)
   Sodium [extracellular] + Succinate [extracellular] => Sodium [cytoplasm] + Succinate [cytoplasm]
   Genes: SLC13A2

1613. HMR 9614 (HMR_9614)
   Sodium [extracellular] + Dopamine [extracellular] => Sodium [cytoplasm] + Dopamine [cytoplasm]
   Genes: SLC6A3

1614. HMR 9619 (HMR_9619)
   Proton [extracellular] + Creatinine [extracellular] => Proton [cytoplasm] + Creatinine [cytoplasm]
   Genes: SLC47A1 or SLC47A2

1615. HMR 9621 (HMR_9621)
   Sodium [extracellular] + Sulfotaurolithocholate [extracellular] => Sodium [cytoplasm] + Sulfotaurolithocholate [cytoplasm]
   Genes: SLC10A6

1616. HMR 9638 (HMR_9638)
   4-Aminobutanal [cytoplasm] <=> 4-Aminobutanal [extracellular]

1617. HMR 9639 (HMR_9639)
   Alloxan [cytoplasm] <=> Alloxan [extracellular]

1618. HMR_9643
   (Gal)3 (Glc)1 (GlcNac)1 (LFuc)2 (Cer)1 [cytoplasm] <=> (Gal)3 (Glc)1 (GlcNac)1 (LFuc)2 (Cer)1 [extracellular]

1619. HMR_9645
   (Gal)3 (Glc)1 (GlcNac)2 (LFuc)3 (Cer)1 [cytoplasm] <=> (Gal)3 (Glc)1 (GlcNac)2 (LFuc)3 (Cer)1 [extracellular]

1620. HMR 9647 (HMR_9647)
   V3(Neuac)2-Gb5Cer ((Gal)3 (GalNAc)1 (Glc)1 (Neu5Ac)2 (Cer)1) [cytoplasm] <=> V3(Neuac)2-Gb5Cer ((Gal)3 (GalNAc)1 (Glc)1 (Neu5Ac)2 (Cer)1) [extracellular]

1621. HMR_9651
   (Gal)4 (Glc)1 (GlcNac)3 (LFuc)3 (Cer)1 [cytoplasm] <=> (Gal)4 (Glc)1 (GlcNac)3 (LFuc)3 (Cer)1 [extracellular]

1622. HMR 9652 (HMR_9652)
   Homovanillate [cytoplasm] => Homovanillate [extracellular]

1623. HMR 9657 (HMR_9657)
   2-Keto-3-Deoxy-D-Glycero-D-Galactononic Acid [cytoplasm] <=> 2-Keto-3-Deoxy-D-Glycero-D-Galactononic Acid [extracellular]

1624. HMR 9720 (HMR_9720)
   Dolichol, Human Liver Homolog [cytoplasm] => Dolichol, Human Liver Homolog [extracellular]

1625. 12-Dehydrocholic acid transport via sodium cotransport (12DHCHOLt2)
   2 Sodium [extracellular] + 12-Dehydrocholic acid; 12-Oxodeoxycholic acid; 12oxo-3alpha,7alpha-Dihydroxy-5beta-cholan-24-oic acid [extracellular] => 2 Sodium [cytoplasm] + 12-Dehydrocholic acid; 12-Oxodeoxycholic acid; 12oxo-3alpha,7alpha-Dihydroxy-5beta-cholan-24-oic acid [cytoplasm]
   Genes: SLC10A1 or SLC10A2
   Evidence: PMID 25210150, 26579438
   Note: The Na+-taurocholic acid co-transporting polypeptide (NTCP; SLC10A1) is one of the main transporters on the sinusoidal membrane of the hepatocytes. The apical sodium dependent bile acid transporter (ASBT; SLC10A2) is the major transporter on the brush border membrane of the ileal enterocyte. AH

1626. 3-Dehydrochenodeoxycholic acid transport via sodium cotransport (3DHCDCHOLt2)
   2 Sodium [extracellular] + 3-Dehydrochenodeoxychollyc acid; 7oxo-3alpha-hydroxy-5beta-cholan-24-oic acid [extracellular] => 2 Sodium [cytoplasm] + 3-Dehydrochenodeoxychollyc acid; 7oxo-3alpha-hydroxy-5beta-cholan-24-oic acid [cytoplasm]
   Genes: SLC10A1 or SLC10A2
   Evidence: PMID 25210150, 26579438
   Note: The Na+-taurocholic acid co-transporting polypeptide (NTCP; SLC10A1) is one of the main transporters on the sinusoidal membrane of the hepatocytes. The apical sodium dependent bile acid transporter (ASBT; SLC10A2) is the major transporter on the brush border membrane of the ileal enterocyte. AH

1627. 3-Dehydrocholic acid  transport via sodium cotransport (3DHCHOLt2)
   2 Sodium [extracellular] + 3-Dehydrocholic acid; 3oxo-7alpha,12alpha-Dihydroxy-5beta-cholan-24-oic acid [extracellular] => 2 Sodium [cytoplasm] + 3-Dehydrocholic acid; 3oxo-7alpha,12alpha-Dihydroxy-5beta-cholan-24-oic acid [cytoplasm]
   Genes: SLC10A1 or SLC10A2
   Evidence: PMID 25210150, 26579438
   Note: The Na+-taurocholic acid co-transporting polypeptide (NTCP; SLC10A1) is one of the main transporters on the sinusoidal membrane of the hepatocytes. The apical sodium dependent bile acid transporter (ASBT; SLC10A2) is the major transporter on the brush border membrane of the ileal enterocyte. AH

1628. 3-dehydro-deoxycholic acid transport via sodium cotransport (3DHDCAt2)
   2 Sodium [extracellular] + 3-dehydro-Deoxycholate [extracellular] => 2 Sodium [cytoplasm] + 3-dehydro-Deoxycholate [cytoplasm]
   Genes: SLC10A1 or SLC10A2
   Evidence: PMID 25210150, 26579438
   Note: The Na+-taurocholic acid co-transporting polypeptide (NTCP; SLC10A1) is one of the main transporters on the sinusoidal membrane of the hepatocytes. The apical sodium dependent bile acid transporter (ASBT; SLC10A2) is the major transporter on the brush border membrane of the ileal enterocyte. AH

1629. 3-dehydro-lithocholic acid transport via sodium cotransport (3DHLCAt2)
   2 Sodium [extracellular] + 3-dehydro-Lithocholate [extracellular] => 2 Sodium [cytoplasm] + 3-dehydro-Lithocholate [cytoplasm]
   Genes: SLC10A1 or SLC10A2
   Evidence: PMID 25210150, 26579438
   Note: The Na+-taurocholic acid co-transporting polypeptide (NTCP; SLC10A1) is one of the main transporters on the sinusoidal membrane of the hepatocytes. The apical sodium dependent bile acid transporter (ASBT; SLC10A2) is the major transporter on the brush border membrane of the ileal enterocyte. AH

1630. 7-Dehydrochenodeoxycholic acid transport via sodium cotransport (7DHCDCHOLt2)
   2 Sodium [extracellular] + 7-Dehydrochenodeoxycholic acid; 7oxo-3alpha-hydroxy-5beta-cholan-24-oic acid [extracellular] => 2 Sodium [cytoplasm] + 7-Dehydrochenodeoxycholic acid; 7oxo-3alpha-hydroxy-5beta-cholan-24-oic acid [cytoplasm]
   Genes: SLC10A1 or SLC10A2
   Evidence: PMID 25210150, 26579438
   Note: The Na+-taurocholic acid co-transporting polypeptide (NTCP; SLC10A1) is one of the main transporters on the sinusoidal membrane of the hepatocytes. The apical sodium dependent bile acid transporter (ASBT; SLC10A2) is the major transporter on the brush border membrane of the ileal enterocyte. AH

1631. 7-Dehydrocholic acid transport via sodium cotransport (7DHCHOLt2)
   2 Sodium [extracellular] + 7-Dehydrocholic acid; 7-Oxodeoxycholic acid; 7oxo-3alpha,12alpha-Dihydroxy-5beta-cholan-24-oic acid [extracellular] => 2 Sodium [cytoplasm] + 7-Dehydrocholic acid; 7-Oxodeoxycholic acid; 7oxo-3alpha,12alpha-Dihydroxy-5beta-cholan-24-oic acid [cytoplasm]
   Genes: SLC10A1 or SLC10A2
   Evidence: PMID 25210150, 26579438
   Note: The Na+-taurocholic acid co-transporting polypeptide (NTCP; SLC10A1) is one of the main transporters on the sinusoidal membrane of the hepatocytes. The apical sodium dependent bile acid transporter (ASBT; SLC10A2) is the major transporter on the brush border membrane of the ileal enterocyte. AH

1632. Coprostanol transport via sodium cotransport (COPROSTt2)
   2 Sodium [extracellular] + Coprostanol [extracellular] => 2 Sodium [cytoplasm] + Coprostanol [cytoplasm]
   Genes: SLC10A1 or SLC10A2
   Evidence: PMID 25210150, 26579438
   Note: The Na+-taurocholic acid co-transporting polypeptide (NTCP; SLC10A1) is one of the main transporters on the sinusoidal membrane of the hepatocytes. The apical sodium dependent bile acid transporter (ASBT; SLC10A2) is the major transporter on the brush border membrane of the ileal enterocyte. AH

1633. hyocholic acid transport via sodium cotransport (HYOCHOLt2)
   2 Sodium [extracellular] + Hyocholic acid; gamma-Muricholate [extracellular] => 2 Sodium [cytoplasm] + Hyocholic acid; gamma-Muricholate [cytoplasm]
   Genes: SLC10A1 or SLC10A2
   Evidence: PMID 25210150, 26579438
   Note: The Na+-taurocholic acid co-transporting polypeptide (NTCP; SLC10A1) is one of the main transporters on the sinusoidal membrane of the hepatocytes. The apical sodium dependent bile acid transporter (ASBT; SLC10A2) is the major transporter on the brush border membrane of the ileal enterocyte. AH

1634. Isochenodeoxycholic acid transport via sodium cotransport (ICDCHOLt2)
   2 Sodium [extracellular] + Isochenodeoxycholic acid; 3beta,7alpha-Dihydroxy-5beta-cholanic acid [extracellular] => 2 Sodium [cytoplasm] + Isochenodeoxycholic acid; 3beta,7alpha-Dihydroxy-5beta-cholanic acid [cytoplasm]
   Genes: SLC10A1 or SLC10A2
   Evidence: PMID 25210150, 26579438
   Note: The Na+-taurocholic acid co-transporting polypeptide (NTCP; SLC10A1) is one of the main transporters on the sinusoidal membrane of the hepatocytes. The apical sodium dependent bile acid transporter (ASBT; SLC10A2) is the major transporter on the brush border membrane of the ileal enterocyte. AH

1635. Isocholic acid transport via sodium cotransport (ISOCHOLt2)
   2 Sodium [extracellular] + Isochenodeoxycholic acid; 3beta,7alpha,12alpha-Trihydroxy-5beta-cholanic acid [extracellular] => 2 Sodium [cytoplasm] + Isochenodeoxycholic acid; 3beta,7alpha,12alpha-Trihydroxy-5beta-cholanic acid [cytoplasm]
   Genes: SLC10A1 or SLC10A2
   Evidence: PMID 25210150, 26579438
   Note: The Na+-taurocholic acid co-transporting polypeptide (NTCP; SLC10A1) is one of the main transporters on the sinusoidal membrane of the hepatocytes. The apical sodium dependent bile acid transporter (ASBT; SLC10A2) is the major transporter on the brush border membrane of the ileal enterocyte. AH

1636. taurohyocholic acid transport via sodium cotransport (THYOCHOLt2)
   2 Sodium [extracellular] + Taurohyocholic acid; N-(3alpha,6alpha,7alpha-Trihydroxy-5beta-cholan-24-oyl)taurine [extracellular] => 2 Sodium [cytoplasm] + Taurohyocholic acid; N-(3alpha,6alpha,7alpha-Trihydroxy-5beta-cholan-24-oyl)taurine [cytoplasm]
   Genes: SLC10A1 or SLC10A2
   Evidence: PMID 25210150, 26579438
   Note: The Na+-taurocholic acid co-transporting polypeptide (NTCP; SLC10A1) is one of the main transporters on the sinusoidal membrane of the hepatocytes. The apical sodium dependent bile acid transporter (ASBT; SLC10A2) is the major transporter on the brush border membrane of the ileal enterocyte. AH

1637. Ursocholic acid transport via sodium cotransport (UCHOLt2)
   2 Sodium [extracellular] + Ursocholic acid; 3alpha,7beta,12alpha-Trihydroxy-5beta-cholan-24-oic acid; 3alpha,7beta,12alpha-Trihydroxy-5beta-cholanic acid; 7beta-Hydroxyisocholic acid; 7-Epicholic acid [extracellular] => 2 Sodium [cytoplasm] + Ursocholic acid; 3alpha,7beta,12alpha-Trihydroxy-5beta-cholan-24-oic acid; 3alpha,7beta,12alpha-Trihydroxy-5beta-cholanic acid; 7beta-Hydroxyisocholic acid; 7-Epicholic acid [cytoplasm]
   Genes: SLC10A1 or SLC10A2
   Evidence: PMID 25210150, 26579438
   Note: The Na+-taurocholic acid co-transporting polypeptide (NTCP; SLC10A1) is one of the main transporters on the sinusoidal membrane of the hepatocytes. The apical sodium dependent bile acid transporter (ASBT; SLC10A2) is the major transporter on the brush border membrane of the ileal enterocyte. AH

1638. Ursodeoxycholic acid transport via sodium cotransport (UDCHOLt2)
   2 Sodium [extracellular] + Ursodeoxycholate [extracellular] => 2 Sodium [cytoplasm] + Ursodeoxycholate [cytoplasm]
   Genes: SLC10A1 or SLC10A2
   Evidence: PMID 25210150, 26579438
   Note: The Na+-taurocholic acid co-transporting polypeptide (NTCP; SLC10A1) is one of the main transporters on the sinusoidal membrane of the hepatocytes. The apical sodium dependent bile acid transporter (ASBT; SLC10A2) is the major transporter on the brush border membrane of the ileal enterocyte. AH

1639. Adrenaline Secretion via Secretory Vesicle (ATP Driven) (ADRNLPVESSEC)
   Water [cytoplasm] + Adenosine Triphosphate [cytoplasm] + Adrenaline [cytoplasm] => Proton [cytoplasm] + Adenosine Diphosphate [cytoplasm] + Orthophosphate [cytoplasm] + Adrenaline [extracellular]
   Genes: SLC18A1 or SLC18A2
   Evidence: PMID 12827358, 15383652

1640. Adrenaline (Epinephrine) Transport, Uniport (ADRNLtu)
   Adrenaline [extracellular] <=> Adrenaline [cytoplasm]
   Evidence: PMID 21749716
   Note: taken from RBC model

1641. Biotin Reversible Transport via Proton Symport (BTNt2)
   Proton [extracellular] + Biotin [extracellular] <=> Proton [cytoplasm] + Biotin [cytoplasm]
   Genes: SLC16A1
   Evidence: PMID 10510291, 12739169, 7835905, 8476015, 9508842, 9649795, 9824713

1642. Release of Biotin Across the Basolatral Membrane (BTNTe)
   Biotin [cytoplasm] => Biotin [extracellular]
   Evidence: PMID 1953660, 21749321

1643. Biotin Transport via Sodium Symport (BTNt3i)
   Water [cytoplasm] + Adenosine Triphosphate [cytoplasm] + Sodium [extracellular] + Biotin [extracellular] => Proton [cytoplasm] + Adenosine Diphosphate [cytoplasm] + Orthophosphate [cytoplasm] + Sodium [cytoplasm] + Biotin [cytoplasm]
   Genes: SLC5A6
   Evidence: PMID 10329687, 10334869, 12646417, 15561972, 9516450

1644. Biotin Uptake (Antiport) (BTNt4i)
   Proton [cytoplasm] + Biotin [extracellular] => Proton [extracellular] + Biotin [cytoplasm]
   Genes: SLC19A3
   Evidence: PMID 14770311, 15623830

1645. Biotin Transport via Sodium Symport (BTNt3ile)
   Water [cytoplasm] + Adenosine Triphosphate [cytoplasm] + 2 Sodium [extracellular] + Biotin [extracellular] => Proton [cytoplasm] + Adenosine Diphosphate [cytoplasm] + Orthophosphate [cytoplasm] + 2 Sodium [cytoplasm] + Biotin [cytoplasm]
   Genes: SLC5A6

1646. HMR 9609 (HMR_9609)
   2 Sodium [extracellular] + Biotin [extracellular] => 2 Sodium [cytoplasm] + Biotin [cytoplasm]
   Genes: SLC5A6

1647. Creatine Transport (Sodium Symport) (2:1) (CREATt4_2_r)
   2 Sodium [extracellular] + Creatine [extracellular] <=> 2 Sodium [cytoplasm] + Creatine [cytoplasm]
   Genes: SLC6A8 or SLC6A10P
   Evidence: PMID 12719981

1648. Neurotransmitter:Sodium Symporter (Nss) Tcdb:2.A.22.3.4 (r0942)
   Creatine [cytoplasm] <=> Creatine [extracellular]
   Genes: SLC6A8
   Evidence: PMID 11165387, 12110547, 12145274, 15918910, 3896131, 9386672

1649. Fatty Acid Transport via Diffusion (DCSPTN1t)
   (4Z,7Z,10Z,13Z,16Z)-Docosa-4,7,10,13,16-Pentaenoic Acid [extracellular] <=> (4Z,7Z,10Z,13Z,16Z)-Docosa-4,7,10,13,16-Pentaenoic Acid [cytoplasm]
   Evidence: PMID 11788354, 12864740

1650. HMR 0427 (HMR_0427)
   Water [cytoplasm] + Adenosine Triphosphate [cytoplasm] + (4Z,7Z,10Z,13Z,16Z)-Docosa-4,7,10,13,16-Pentaenoic Acid [cytoplasm] => Proton [cytoplasm] + Adenosine Diphosphate [cytoplasm] + Orthophosphate [cytoplasm] + (4Z,7Z,10Z,13Z,16Z)-Docosa-4,7,10,13,16-Pentaenoic Acid [extracellular]
   Genes: ABCA1